AGORA2 Acinetobacter baumannii OIFC035: Propanoate metabolism
Organism: Acinetobacter baumannii OIFC035
8 reactions and 11 genes.

1. Acetoacetyl Coenzyme A:Acetate Coa-Transferase (AACOAT), EC 6.2.1.16
   Acetoacetate + ATP + Coenzyme A => Acetoacetyl-CoA + AMP + Diphosphate  (cytosol)
   Genes: (ACIN5035_RS16130 or ACIN5035_RS12065) or (unknown gene and (ACIN5035_RS16130 or ACIN5035_RS05330 or ACIN5035_RS12065 or ACIN5035_RS22680))
   Rhea 16120; KEGG R01357; MetaNetX MNXR95136

2. Acetate Coenzyme A Ligase (ADP-Forming) (ACCOAL), EC 6.2.1.13
   ATP + Coenzyme A + Propionate => ADP + hydrogenphosphate + Propanoyl-CoA  (cytosol)
   Genes: unknown gene and ACIN5035_RS08935
   MetaNetX MNXR95221

3. 2-Methylcitrate Synthase (MCITS), EC 2.3.3.5
   Water + Oxaloacetate + Propanoyl-CoA => 2-methylcitrate(3-) + Coenzyme A + proton  (cytosol)
   Genes: ACIN5035_RS17235
   Rhea 23783; KEGG R00931; MetaNetX MNXR101417

4. 2-methylcitrate dehydratase (MCITD), EC 4.2.1.79
   2-methylcitrate(3-) => (Z)-but-2-ene-1,2,3-tricarboxylate + Water  (cytosol)
   Genes: ACIN5035_RS17240
   MetaNetX MNXR33677

5. 2-Methylisocitrate Dehydratase (MICITDr), EC 4.2.1.99
   (Z)-but-2-ene-1,2,3-tricarboxylate + Water <=> (2S,3R)-3-hydroxybutane-1,2,3-tricarboxylate  (cytosol)
   Genes: ACIN5035_RS05680
   MetaNetX MNXR3548

6. methylisocitrate lyase (MCITL2), EC 4.1.3.30
   (2S,3R)-3-hydroxybutane-1,2,3-tricarboxylate <=> Pyruvate + Succinate  (cytosol)
   Genes: ACIN5035_RS17230
   MetaNetX MNXR3442

7. Phosphate acetyltransferase (PTA2), EC 2.3.1.8
   hydrogenphosphate + Propanoyl-CoA => Coenzyme A + Propanoyl phosphate  (cytosol)
   Genes: ACIN5035_RS12475
   MetaNetX MNXR4501

8. Propionate kinase (PPAKr), EC 2.7.2.1
   ADP + Propanoyl phosphate <=> ATP + Propionate  (cytosol)
   Genes: ACIN5035_RS12480
   MetaNetX MNXR4375

Genes: ACIN5035_RS16130, ACIN5035_RS12065, ACIN5035_RS05330, ACIN5035_RS22680, ACIN5035_RS08935, ACIN5035_RS17240, ACIN5035_RS17230, ACIN5035_RS17235, ACIN5035_RS05680, ACIN5035_RS12480, ACIN5035_RS12475